One subsystem of Gut microbiome atlas model msp_1336, a genome-scale metabolic model of Anaerococcus obesiensis == vaginalis (metagenomic species pangenome msp_1336): 5 reactions.
The model file names no subsystems; reactions are grouped by the subsystem or pathway that their identifiers have in BiGG, VMH, KEGG or MetaCyc, so a group may be only a fragment of its pathway.

reaction | equation | compartment | EC | gene rule | PMID
4-hydroxybenzoate,NADPH:oxygen oxidoreductase (1-hydroxylating, | NADPH + O2 + 2 H+ + 4-Hydroxybenzoate → H2O + NADP + CO2 + Quinol | cytosol | 1.14.13.64 | - | -
(S)-3-Hydroxybutanoyl-CoA:NADP+ oxidoreductase | NADPH + H+ + Acetoacetyl-CoA → NADP + (S)-3-Hydroxybutyryl-CoA | cytosol | 1.1.1.157 | - | -
Glutaconyl-1-CoA carboxy-lyase | H+ + Glutaconyl-1-CoA → CO2 + Crotonyl-CoA | cytosol | 4.1.1.70 | - | -
4-Carboxymuconolactone carboxy-lyase | H+ + 4-Carboxymuconolactone ⇌ CO2 + 3-oxoadipate-enol-lactone | cytosol | 4.1.1.44 | - | -
4-Carboxymethylbut-3-en-4-olide enol-lactonohydrolase | H2O + 3-oxoadipate-enol-lactone → H+ + 3-Oxoadipate | cytosol | 3.1.1.24 | - | -

Subsystem: Benzoate degradation